40041.89 (emmamglass/PATHGENN): Lipoic acid metabolism
Organism: Streptococcus equi subsp. zooepidemicus
3 reactions and 2 genes.
The model file names no subsystems; reactions are grouped by the subsystem or pathway that their identifiers have in BiGG, VMH, KEGG or MetaCyc, so a group may be only a fragment of its pathway.
The model names genes by KEGG entries, such as sez:Sez_1217. These are probably homologs, not this organism's own genes.

- (R)-Lipoic acid + ATP -> PPi + Lipoyl-AMP in the cytosol. ATP:lipoate adenylyltransferase (EC 2.7.7.63), encoded by sez:Sez_1217.
- Lipoyl-AMP + Apoprotein <-> Protein N6-(lipoyl)lysine + AMP + 2 H+ in the cytosol. rxn07585 (EC 2.7.7.63), encoded by sez:Sez_1217.
- Apoprotein + Octanoyl-ACP <-> Protein N6-(octanoyl)lysine + H+ + ACP in the cytosol. octanoyl-[acp]:protein N6-octanoyltransferase (EC 2.3.1.181), encoded by ccx:COCOR_03729.

Genes: sez:Sez_1217, ccx:COCOR_03729